One subsystem of AGORA2 Helicobacter pylori Hp P 3, a genome-scale metabolic model of Helicobacter pylori Hp P 3, version 2.01: 127 reactions and 105 genes.
Reactions are grouped by the subsystem they have in other AGORA2 strains.

reaction | equation | compartment | EC | gene rule | PMID
Demand for ATP, Cytosolic | ATP + H2O => ADP + H+ + phosphate | cytoplasm | - | - | -
DNA replication | => DNA replication | cytoplasm | - | unknown genes and AYS23_RS07800 and AYS23_RS04310 and (WP_000482445.1 or AYS23_RS06585) and (WP_000681440.1 or WP_000277570.1 or AYS23_RS05680 or AYS23_RS00990) and AYS23_RS03810 and unknown genes and (AYS23_RS03255 or WP_001181954.1) and AYS23_RS07460 and (AYS23_RS00455 or WP_000601557.1) and unknown gene and AYS23_RS02960 and unknown genes and AYS23_RS03250 and unknown genes and (WP_001151012.1 or AYS23_RS04240) and unknown gene | -
Protein biosynthesis | => Protein biosynthesis | cytoplasm | - | AYS23_RS06955 and unknown gene and AYS23_RS06945 and AYS23_RS06890 and AYS23_RS01920 and AYS23_RS06885 and AYS23_RS01325 and AYS23_RS06915 and AYS23_RS06855 and AYS23_RS06580 and (AYS23_RS06025 or WP_001223453.1) and AYS23_RS06900 and AYS23_RS03315 and AYS23_RS03035 and AYS23_RS06950 and AYS23_RS06850 and AYS23_RS03555 and AYS23_RS07270 and AYS23_RS02445 and AYS23_RS06310 and AYS23_RS05635 and AYS23_RS06895 and AYS23_RS06940 and AYS23_RS00815 and AYS23_RS06920 and AYS23_RS02675 and AYS23_RS03115 and AYS23_RS01025 and AYS23_RS06625 and AYS23_RS03820 and AYS23_RS06965 and AYS23_RS06930 and AYS23_RS06085 and AYS23_RS00125 and AYS23_RS03040 and AYS23_RS06830 and AYS23_RS02020 and AYS23_RS06305 and AYS23_RS00810 and AYS23_RS06340 and AYS23_RS06055 and AYS23_RS06315 and AYS23_RS07390 and AYS23_RS06845 and (AYS23_RS04360 or WP_000561629.1) and AYS23_RS05150 and AYS23_RS06910 and AYS23_RS06270 and AYS23_RS06925 and AYS23_RS04885 and AYS23_RS05620 and AYS23_RS00160 and AYS23_RS04605 and AYS23_RS06960 and AYS23_RS01015 and AYS23_RS06905 and AYS23_RS01405 and AYS23_RS06295 and AYS23_RS06875 and AYS23_RS01915 and AYS23_RS06290 and AYS23_RS03205 and AYS23_RS01030 and AYS23_RS07565 and AYS23_RS06880 and AYS23_RS04040 and AYS23_RS06550 and unknown gene and AYS23_RS03505 and unknown gene and AYS23_RS06970 and AYS23_RS05565 and AYS23_RS06840 and AYS23_RS06590 and AYS23_RS06075 and AYS23_RS06935 and AYS23_RS00780 | -
RNA transcription | => RNA transcription | cytoplasm | - | unknown gene and AYS23_RS06300 and (WP_001112495.1 or AYS23_RS07395) and AYS23_RS06060 and AYS23_RS07730 and unknown genes and AYS23_RS06835 and (AYS23_RS04060 or WP_001907360.1) and AYS23_RS06300 and AYS23_RS03940 and (WP_000725888.1 or AYS23_RS00835) | -
Boundary reactions, cytoplasm, leaves the system: 4-Hydroxy-benzyl alcohol; 5-deoxyribose; 5-Methylthio-D-ribose; S-Adenosyl-4-methylthio-2-oxobutanoate; Sodium; Biotin; 5-Deoxyadenosine; L-homocysteine.
Boundary reactions, cytoplasm, both ways: 4,5-dihydroxy-2,3-pentanedione; Produced biomass; Sulfur.
Boundary reactions, extracellular, both ways: 7-Aminoclonazepam; chenodeoxycholate; Acetate; Acetoacetate; Adenine; Adenosylcobalamin; 2-Oxoglutarate; L-alanine; L-alanyl-L-aspartate; L-alanyl-L-glutamine; L-alanyl-L-glutamate; L-alanylglycine; L-alanyl-L-histidine; L-alanyl-L-leucine; L-alanyl-L-threonine; 7-Amino Nitrozepam; L-arginine; L-asparagine; L-aspartate; Biotin; Butyrate; benzoate; Benzamide; calcium(2+); Cadmium; L-cysteinylglycine; Chloramphenicol; Cholate; Chloride; Carbon dioxide; Co2+; Cu2+; L-cysteine; Clonazepam; deoxycholic acid; glycochenodeoxycholate; Fe2+; Fe3+; Folate; Fumarate; D-Galactose; glycocholate; D-glucose; D-gluconate; L-glutamine; L-glutamate; Glycine; Glycyl-L-asparagine; Glycyl-L-aspartate; glycine betaine; Glycerol; Gly-Cys; Glycyl-L-glutamine; Glycyl-L-glutamate; Glycylleucine; Glycyl-L-methionine; Glycylphenylalanine; Glycylproline; Glycyl-L-tyrosine; proton; Water; Hydrogen sulfide; Hg2+; L-histidine; Hypoxanthine; L-isoleucine; potassium; L-lactate; L-leucine; L-lysine; L-malate; D-Methionine; L-methionine; L-methionyl-L-alanine; L-methionine-R-sulfoxide; L-Methionine Sulfoxide; magnesium; Mn2+; Menaquinone 8; Sodium; Nicotinamide; Nitrosochloramphenicol; Ammonium; nickel; Nitrite; Nitrazepam, Benzalin, Neozepam; O2; Lead; L-phenylalanine; Protoheme; hydrogenphosphate; Pimelate; (R)-Pantothenate; Diphosphate; L-proline; Putrescine; Pyridoxine; Pyruvate; Riboflavin; L-serine; sulfate; Spermidine; Succinate; Taurine; taurocholate; taurochenodeoxycholate; Taurodeoxycholic acid; Thiamin; Thymidine; Urea; L-valine; Zinc.

Genes: AYS23_RS07800, AYS23_RS04310, WP_000482445.1, AYS23_RS06585, WP_000681440.1, WP_000277570.1, AYS23_RS05680, AYS23_RS00990, AYS23_RS03810, AYS23_RS03255, WP_001181954.1, AYS23_RS07460, AYS23_RS00455, WP_000601557.1, AYS23_RS02960, AYS23_RS03250, WP_001151012.1, AYS23_RS04240, AYS23_RS06955, AYS23_RS06945, AYS23_RS06890, AYS23_RS01920, AYS23_RS06885, AYS23_RS01325, AYS23_RS06915, AYS23_RS06855, AYS23_RS06580, AYS23_RS06025, WP_001223453.1, AYS23_RS06900, AYS23_RS03315, AYS23_RS03035, AYS23_RS06950, AYS23_RS06850, AYS23_RS03555, AYS23_RS07270, AYS23_RS02445, AYS23_RS06310, AYS23_RS05635, AYS23_RS06895, AYS23_RS06940, AYS23_RS00815, AYS23_RS06920, AYS23_RS02675, AYS23_RS03115, AYS23_RS01025, AYS23_RS06625, AYS23_RS03820, AYS23_RS06965, AYS23_RS06930, AYS23_RS06085, AYS23_RS00125, AYS23_RS03040, AYS23_RS06830, AYS23_RS02020, AYS23_RS06305, AYS23_RS00810, AYS23_RS06340, AYS23_RS06055, AYS23_RS06315, AYS23_RS07390, AYS23_RS06845, AYS23_RS04360, WP_000561629.1, AYS23_RS05150, AYS23_RS06910, AYS23_RS06270, AYS23_RS06925, AYS23_RS04885, AYS23_RS05620, AYS23_RS00160, AYS23_RS04605, AYS23_RS06960, AYS23_RS01015, AYS23_RS06905, AYS23_RS01405, AYS23_RS06295, AYS23_RS06875, AYS23_RS01915, AYS23_RS06290, AYS23_RS03205, AYS23_RS01030, AYS23_RS07565, AYS23_RS06880, AYS23_RS04040, AYS23_RS06550, AYS23_RS03505, AYS23_RS06970, AYS23_RS05565, AYS23_RS06840, AYS23_RS06590, AYS23_RS06075, AYS23_RS06935, AYS23_RS00780, AYS23_RS06300, WP_001112495.1, AYS23_RS07395, AYS23_RS06060, AYS23_RS07730, AYS23_RS06835, AYS23_RS04060, WP_001907360.1, AYS23_RS03940, WP_000725888.1, AYS23_RS00835

Subsystem: Exchange/demand reaction